A KEGG organism pathway
Organism: Leucobacter insecticola (Prokaryotes > Bacteria > Actinomycetota > Leucobacter) (part 1 of 5)
The steps and any description are KEGG's general ones. This genome's genes are matched to them by orthology.

[Reaction sequence 1]
(1) GTP <=> 2,5-Diamino-6-(5-phospho-D-ribosylamino)pyrimidin-4(3H)-one. GTP + 4 H2O <=> Formate + 2,5-Diamino-6-(5-phospho-D-ribosylamino)pyrimidin-4(3H)-one + 2 Orthophosphate (R00425, EC 3.5.4.25). Catalysed by 3,4-dihydroxy 2-butanone 4-phosphate synthase / GTP cyclohydrolase II: ribA (G7067_03670).
(2) 2,5-Diamino-6-(5-phospho-D-ribosylamino)pyrimidin-4(3H)-one <=> 5-Amino-6-(5'-phosphoribosylamino)uracil. 2,5-Diamino-6-(5-phospho-D-ribosylamino)pyrimidin-4(3H)-one + H2O <=> 5-Amino-6-(5'-phosphoribosylamino)uracil + Ammonia (R03459, EC 3.5.4.26). Catalysed by diaminohydroxyphosphoribosylaminopyrimidine deaminase / 5-amino-6-(5-phosphoribosylamino)uracil reductase: G7067_03680, G7067_03685.
(3) 5-Amino-6-(5'-phosphoribosylamino)uracil <=> 5-Amino-6-(5'-phospho-D-ribitylamino)uracil. 5-Amino-6-(5'-phospho-D-ribitylamino)uracil + NADP+ <=> 5-Amino-6-(5'-phosphoribosylamino)uracil + NADPH + H+ (R03458, EC 1.1.1.193). Catalysed by diaminohydroxyphosphoribosylaminopyrimidine deaminase / 5-amino-6-(5-phosphoribosylamino)uracil reductase: G7067_03680, G7067_03685.
(4) 5-Amino-6-(5'-phospho-D-ribitylamino)uracil <=> 5-Amino-6-(1-D-ribitylamino)uracil. 5-Amino-6-(5'-phospho-D-ribitylamino)uracil + H2O <=> 5-Amino-6-(1-D-ribitylamino)uracil + Orthophosphate (R07280, EC 3.1.3.104). Catalysed by 5-amino-6-(5-phospho-D-ribitylamino)uracil phosphatase: G7067_01235.
(5) New starting compound: D-Ribulose 5-phosphate <=> L-3,4-Dihydroxybutan-2-one 4-phosphate. D-Ribulose 5-phosphate <=> L-3,4-Dihydroxybutan-2-one 4-phosphate + Formate (R07281, EC 4.1.99.12). Catalysed by 3,4-dihydroxy 2-butanone 4-phosphate synthase / GTP cyclohydrolase II: ribA.
(6) 5-Amino-6-(1-D-ribitylamino)uracil + L-3,4-Dihydroxybutan-2-one 4-phosphate <=> 6,7-Dimethyl-8-(D-ribityl)lumazine. 5-Amino-6-(1-D-ribitylamino)uracil + L-3,4-Dihydroxybutan-2-one 4-phosphate <=> 6,7-Dimethyl-8-(D-ribityl)lumazine + 2 H2O + Orthophosphate (R04457, EC 2.5.1.78). Catalysed by 6,7-dimethyl-8-ribityllumazine synthase: G7067_03665.
(7) 6,7-Dimethyl-8-(D-ribityl)lumazine <=> Riboflavin. 2 6,7-Dimethyl-8-(D-ribityl)lumazine <=> Riboflavin + 5-Amino-6-(1-D-ribitylamino)uracil (R00066, EC 2.5.1.9). Catalysed by riboflavin synthase: G7067_03675.
(8) Riboflavin <=> FMN. ATP + Riboflavin <=> ADP + FMN (R00549, EC 2.7.1.26). Catalysed by riboflavin kinase / FMN adenylyltransferase: G7067_05045.
(9) FMN <=> FAD. ATP + FMN <=> Diphosphate + FAD (R00161, EC 2.7.7.2). Catalysed by riboflavin kinase / FMN adenylyltransferase: G7067_05045.

[Reaction sequence 2]
(1) ADP <=> dADP. dADP + Thioredoxin disulfide + H2O <=> Thioredoxin + ADP (R02017, EC 1.17.4.1). Catalysed by ribonucleoside-diphosphate reductase alpha chain: nrdE (G7067_01895); ribonucleoside-diphosphate reductase beta chain: nrdF (G7067_01890).
(2) dADP <=> dATP. ATP + dADP <=> ADP + dATP (R01137, EC 2.7.4.6). Catalysed by nucleoside-diphosphate kinase: ndk (G7067_08995).
(3) New starting compound: GDP <=> dGDP. dGDP + Thioredoxin disulfide + H2O <=> GDP + Thioredoxin (R02019, EC 1.17.4.1). Catalysed by ribonucleoside-diphosphate reductase alpha chain: nrdE; ribonucleoside-diphosphate reductase beta chain: nrdF.
(4) dGDP <=> dGTP. ATP + dGDP <=> ADP + dGTP (R01857, EC 2.7.4.6). Catalysed by nucleoside-diphosphate kinase: ndk.
(5) New starting compound: CDP <=> dCDP. dCDP + Thioredoxin disulfide + H2O <=> Thioredoxin + CDP (R02024, EC 1.17.4.1). Catalysed by ribonucleoside-diphosphate reductase alpha chain: nrdE; ribonucleoside-diphosphate reductase beta chain: nrdF.
(6) dCDP <=> dCTP. ATP + dCDP <=> ADP + dCTP (R02326, EC 2.7.4.6). Catalysed by nucleoside-diphosphate kinase: ndk.
(7) New starting compound: UDP <=> dUDP. dUDP + Thioredoxin disulfide + H2O <=> Thioredoxin + UDP (R02018, EC 1.17.4.1). Catalysed by ribonucleoside-diphosphate reductase alpha chain: nrdE; ribonucleoside-diphosphate reductase beta chain: nrdF.
(8) dUDP <=> dUTP. ATP + dUDP <=> ADP + dUTP (R02331, EC 2.7.4.6). Catalysed by nucleoside-diphosphate kinase: ndk.

[Reaction sequence 3]
(1) Oxaloacetate + Acetyl-CoA <=> Citrate. Citrate + CoA <=> Acetyl-CoA + H2O + Oxaloacetate (R00351, EC 2.3.3.1, 2.3.3.5). Catalysed by citrate synthase: G7067_11365; 2-methylcitrate synthase: G7067_11440.
(2) Citrate <=> Isocitrate. Citrate <=> cis-Aconitate + H2O (R01325, EC 4.2.1.3). Catalysed by aconitate hydratase: acnA (G7067_09315). Then: Isocitrate <=> cis-Aconitate + H2O (R01900, EC 4.2.1.3). Catalysed by aconitate hydratase: acnA. Alternatively: Citrate <=> Isocitrate (R01324, EC 4.2.1.3). Catalysed by aconitate hydratase: acnA.
(3) Isocitrate <=> 2-Oxoglutarate. Isocitrate + NADP+ <=> Oxalosuccinate + NADPH + H+ (R01899, EC 1.1.1.42). Catalysed by isocitrate dehydrogenase: G7067_04465. Then: Oxalosuccinate <=> 2-Oxoglutarate + CO2 (R00268, EC 1.1.1.42). Catalysed by isocitrate dehydrogenase: G7067_04465. Alternatively: Isocitrate + NADP+ <=> 2-Oxoglutarate + CO2 + NADPH + H+ (R00267, EC 1.1.1.42). Catalysed by isocitrate dehydrogenase: G7067_04465.

[Reaction sequence 4]
(1) UDP <=> dUDP. Reaction R02018 (nrdE, nrdF), as in step 7 of reaction sequence 2.
(2) dUDP <=> dUTP. Reaction R02331 (ndk), as in step 8 of reaction sequence 2.
(3) dUTP <=> dUMP. dUTP + H2O <=> dUMP + Diphosphate (R02100, EC 3.6.1.23). Catalysed by dUTP diphosphatase: dut (G7067_09330).
(4) dUMP <=> dTMP. dUMP + 5,10-Methylenetetrahydrofolate <=> Dihydrofolate + dTMP (R02101, EC 2.1.1.45). Catalysed by thymidylate synthase: G7067_11755.
(5) dTMP <=> dTDP. ATP + dTMP <=> ADP + dTDP (R02094, EC 2.7.4.9). Catalysed by dTMP kinase: G7067_00645.
(6) dTDP <=> dTTP. ATP + dTDP <=> ADP + dTTP (R02093, EC 2.7.4.6). Catalysed by nucleoside-diphosphate kinase: ndk.

[Reaction sequence 5]
(1) IMP <=> Xanthosine 5'-phosphate. IMP + NAD+ + H2O <=> Xanthosine 5'-phosphate + NADH + H+ (R01130, EC 1.1.1.205). Catalysed by IMP dehydrogenase: G7067_06290.
(2) Xanthosine 5'-phosphate <=> GMP. ATP + Xanthosine 5'-phosphate + Ammonia <=> AMP + Diphosphate + GMP (R01230, EC 6.3.5.2). Catalysed by GMP synthase (glutamine-hydrolysing): guaA (G7067_06305). Alternatively: ATP + Xanthosine 5'-phosphate + L-Glutamine + H2O <=> AMP + Diphosphate + GMP + L-Glutamate (R01231, EC 6.3.5.2). Catalysed by GMP synthase (glutamine-hydrolysing): guaA.
(3) GMP <=> GDP. ATP + GMP <=> ADP + GDP (R00332, EC 2.7.4.8). Catalysed by guanylate kinase: gmk (G7067_09585).
(4) GDP <=> GTP. ATP + GDP <=> ADP + GTP (R00330, EC 2.7.4.6). Catalysed by nucleoside-diphosphate kinase: ndk.

[Reaction sequence 6]
(1) UMP <=> UDP. ATP + UMP <=> ADP + UDP (R00158, EC 2.7.4.22). Catalysed by uridylate kinase: G7067_10750.
(2) UDP <=> UTP. ATP + UDP <=> ADP + UTP (R00156, EC 2.7.4.6). Catalysed by nucleoside-diphosphate kinase: ndk.
(3) UTP <=> CTP. ATP + UTP + Ammonia <=> ADP + Orthophosphate + CTP (R00571, EC 6.3.4.2). Catalysed by CTP synthase: G7067_05515. Alternatively: ATP + UTP + L-Glutamine + H2O <=> ADP + Orthophosphate + CTP + L-Glutamate (R00573, EC 6.3.4.2). Catalysed by CTP synthase: G7067_05515.
(4) CTP <=> CDP. ATP + CDP <=> ADP + CTP (R00570, EC 2.7.4.6). Catalysed by nucleoside-diphosphate kinase: ndk.

[Reaction sequence 7]
(1) Pantothenate <=> D-4'-Phosphopantothenate. ATP + Pantothenate <=> ADP + D-4'-Phosphopantothenate (R03018, EC 2.7.1.33). Catalysed by type I pantothenate kinase: G7067_06195.
(2) D-4'-Phosphopantothenate <=> (R)-4'-Phosphopantothenoyl-L-cysteine. CTP + D-4'-Phosphopantothenate + L-Cysteine <=> CMP + Diphosphate + (R)-4'-Phosphopantothenoyl-L-cysteine (R04231, EC 6.3.2.5). Catalysed by phosphopantothenoylcysteine decarboxylase / phosphopantothenate---cysteine ligase: G7067_11015.
(3) (R)-4'-Phosphopantothenoyl-L-cysteine <=> Pantetheine 4'-phosphate. (R)-4'-Phosphopantothenoyl-L-cysteine <=> Pantetheine 4'-phosphate + CO2 (R03269, EC 4.1.1.36). Catalysed by phosphopantothenoylcysteine decarboxylase / phosphopantothenate---cysteine ligase: G7067_11015.
(4) Pantetheine 4'-phosphate <=> Dephospho-CoA. ATP + Pantetheine 4'-phosphate <=> Diphosphate + Dephospho-CoA (R03035, EC 2.7.7.3). Catalysed by pantetheine-phosphate adenylyltransferase: coaD (G7067_10195).
(5) Dephospho-CoA <=> CoA. ATP + Dephospho-CoA <=> ADP + CoA (R00130, EC 2.7.1.24). Catalysed by dephospho-CoA kinase: G7067_08350.

[Reaction sequence 8]
(1) L-Glutamate <=> 4-Aminobutanoate. L-Glutamate <=> 4-Aminobutanoate + CO2 (R00261, EC 4.1.1.15). Catalysed by glutamate decarboxylase: G7067_03730.
(2) 4-Aminobutanoate <=> Succinate semialdehyde. 4-Aminobutanoate + 2-Oxoglutarate <=> Succinate semialdehyde + L-Glutamate (R01648, EC 2.6.1.19). Catalysed by 4-aminobutyrate aminotransferase / (S)-3-amino-2-methylpropionate transaminase / 5-aminovalerate transaminase: gabT (G7067_10255), G7067_12630, G7067_13190.
(3) Succinate semialdehyde <=> Succinate. Succinate semialdehyde + NAD+ + H2O <=> Succinate + NADH + H+ (R00713, EC 1.2.1.16). Catalysed by succinate-semialdehyde dehydrogenase / glutarate-semialdehyde dehydrogenase: G7067_02360, G7067_06710, G7067_10250. Alternatively: Succinate semialdehyde + NADP+ + H2O <=> Succinate + NADPH + H+ (R00714, EC 1.2.1.16, 1.2.1.79). Catalysed by succinate-semialdehyde dehydrogenase / glutarate-semialdehyde dehydrogenase: G7067_02360, G7067_06710, G7067_10250.

[Reaction sequence 9]
(1) Glycine + Lipoylprotein <=> [Protein]-S8-aminomethyldihydrolipoyllysine + CO2 (R03425, EC 1.4.4.2). Catalysed by glycine cleavage system P protein (glycine dehydrogenase): gcvP (G7067_12860).
(2) [Protein]-S8-aminomethyldihydrolipoyllysine + Tetrahydrofolate <=> Dihydrolipoylprotein + 5,10-Methylenetetrahydrofolate + Ammonia (R04125, EC 2.1.2.10). Catalysed by glycine cleavage system T protein (aminomethyltransferase): gcvT (G7067_12855).
(3) Dihydrolipoylprotein <=> Lipoylprotein. Dihydrolipoylprotein + NAD+ <=> Lipoylprotein + NADH + H+ (R03815, EC 1.8.1.4). Catalysed by dihydrolipoyl dehydrogenase: lpdA (G7067_09385).
(4) From the substrate of step 2: Glycine + Tetrahydrofolate <=> Ammonia + 5,10-Methylenetetrahydrofolate. Glycine + Tetrahydrofolate + NAD+ <=> 5,10-Methylenetetrahydrofolate + Ammonia + CO2 + NADH + H+ (R01221, EC 1.4.1.27). Catalysed by glycine cleavage system P protein (glycine dehydrogenase): gcvP; dihydrolipoyl dehydrogenase: lpdA; glycine cleavage system T protein (aminomethyltransferase): gcvT; glycine cleavage system H protein: gcvH (G7067_12850).

[Reaction sequence 10]
(1) Octanoyl-[acp] <=> [Lipoyl-carrier protein E2]-N6-octanoyl-L-lysine. Octanoyl-[acp] + Lipoyl-carrier protein E2 <=> [Lipoyl-carrier protein E2]-N6-octanoyl-L-lysine + Acyl-carrier protein (R12427, EC 2.3.1.181). Catalysed by lipoyl(octanoyl) transferase: lipB (G7067_12395).
(2) [Lipoyl-carrier protein E2]-N6-octanoyl-L-lysine <=> Enzyme N6-(dihydrolipoyl)lysine. [Lipoyl-carrier protein E2]-N6-octanoyl-L-lysine + [Fe-S] cluster scaffold protein carrying a [4Fe-4S]2+ cluster + 2 S-Adenosyl-L-methionine + 2 Reduced [2Fe-2S] ferredoxin + 8 H+ <=> Enzyme N6-(dihydrolipoyl)lysine + [Fe-S] cluster scaffold protein + 2 Hydrogen sulfide + 4 Fe2+ + 2 L-Methionine + 2 5'-Deoxyadenosine + 2 Oxidized [2Fe-2S] ferredoxin (R12423, EC 2.8.1.8). Catalysed by lipoyl synthase: lipA (G7067_12400).
(3) From the substrate of step 1: Octanoyl-[acp] <=> [Glycine cleavage system H]-N6-octanoyl-L-lysine. Octanoyl-[acp] + Glycine cleavage system H <=> [Glycine cleavage system H]-N6-octanoyl-L-lysine + Acyl-carrier protein (R12428, EC 2.3.1.181). Catalysed by lipoyl(octanoyl) transferase: lipB.
(4) [Glycine cleavage system H]-N6-octanoyl-L-lysine <=> Dihydrolipoylprotein. [Glycine cleavage system H]-N6-octanoyl-L-lysine + [Fe-S] cluster scaffold protein carrying a [4Fe-4S]2+ cluster + 2 S-Adenosyl-L-methionine + 2 Reduced [2Fe-2S] ferredoxin + 8 H+ <=> Dihydrolipoylprotein + [Fe-S] cluster scaffold protein + 2 Hydrogen sulfide + 4 Fe2+ + 2 L-Methionine + 2 5'-Deoxyadenosine + 2 Oxidized [2Fe-2S] ferredoxin (R12424, EC 2.8.1.8). Catalysed by lipoyl synthase: lipA.

[Reaction sequence 11]
(1) Dimethylallyl diphosphate + Isopentenyl diphosphate <=> Geranyl diphosphate. Dimethylallyl diphosphate + Isopentenyl diphosphate <=> Diphosphate + Geranyl diphosphate (R01658, EC 2.5.1.1). Catalysed by geranylgeranyl diphosphate synthase, type II: G7067_09110.
(2) Geranyl diphosphate + Isopentenyl diphosphate <=> trans,trans-Farnesyl diphosphate. Geranyl diphosphate + Isopentenyl diphosphate <=> Diphosphate + trans,trans-Farnesyl diphosphate (R02003, EC 2.5.1.10). Catalysed by geranylgeranyl diphosphate synthase, type II: G7067_09110.
(3) trans,trans-Farnesyl diphosphate + Isopentenyl diphosphate <=> Geranylgeranyl diphosphate. trans,trans-Farnesyl diphosphate + Isopentenyl diphosphate <=> Diphosphate + Geranylgeranyl diphosphate (R02061, EC 2.5.1.29). Catalysed by geranylgeranyl diphosphate synthase, type II: G7067_09110.

[Reaction sequence 12 (genes listed for only part of it)]
(1) Putrescine <=> N-Acetylputrescine. Reaction R01156. No gene is listed for this step.
(2) N-Acetylputrescine <=> N4-Acetylaminobutanal. N-Acetylputrescine + H2O + Oxygen <=> N4-Acetylaminobutanal + Ammonia + Hydrogen peroxide (R04025, EC 1.4.3.4). Catalysed by monoamine oxidase: G7067_04130.
(3) N4-Acetylaminobutanal <=> 4-Acetamidobutanoate. N4-Acetylaminobutanal + NAD+ + H2O <=> 4-Acetamidobutanoate + NADH + H+ (R05050, EC 1.2.1.3). Catalysed by aldehyde dehydrogenase (NAD+): G7067_05070.
(4) 4-Acetamidobutanoate <=> 4-Aminobutanoate. Reaction R01987. No gene is listed for this step.

[Reaction sequence 13]
(1) Acetyl-CoA <=> Acetyl phosphate. Acetyl-CoA + Orthophosphate <=> CoA + Acetyl phosphate (R00230, EC 2.3.1.8). Catalysed by phosphate acetyltransferase: pta (G7067_00765).
(2) Acetyl phosphate <=> Acetate. ATP + Acetate <=> ADP + Acetyl phosphate (R00315, EC 2.7.2.1). Catalysed by acetate kinase: G7067_00760.

[Reaction sequence 14]
(1) L-Proline <=> (S)-1-Pyrroline-5-carboxylate. L-Proline + Quinone <=> (S)-1-Pyrroline-5-carboxylate + Hydroquinone (R01253, EC 1.5.5.2). Catalysed by RHH-type transcriptional regulator, proline utilization regulon repressor / proline dehydrogenase / delta 1-pyrroline-5-carboxylate dehydrogenase: G7067_02130.
(2) (S)-1-Pyrroline-5-carboxylate <=> L-Glutamate 5-semialdehyde. L-Glutamate 5-semialdehyde <=> (S)-1-Pyrroline-5-carboxylate + H2O (R03314). Non-enzymatic.
(3) L-Glutamate 5-semialdehyde <=> L-Glutamate. L-Glutamate 5-semialdehyde + NADP+ + H2O <=> L-Glutamate + NADPH + H+ (R13148, EC 1.2.1.88). Catalysed by RHH-type transcriptional regulator, proline utilization regulon repressor / proline dehydrogenase / delta 1-pyrroline-5-carboxylate dehydrogenase: G7067_02130.

[Reaction sequence 15]
(1) UDP-glucose <=> UDP-alpha-D-galactose (R00291, EC 5.1.3.2). Catalysed by UDP-glucose 4-epimerase: galE (G7067_04555).
(2) UDP-alpha-D-galactose <=> UDP-alpha-D-galactofuranose (R00505, EC 5.4.99.9). Catalysed by UDP-galactopyranose mutase: glf (G7067_04775).

[Reaction sequence 16 (genes listed for only part of it)]
(1) Acetyl-CoA + Oxaloacetate <=> Citrate. Reaction R00351 (G7067_11365, G7067_11440), as in step 1 of reaction sequence 3.
(2) Citrate <=> Isocitrate. Reaction R01325 (acnA), as in step 2 of reaction sequence 3. Then: Reaction R01900 (acnA), as in step 2 of reaction sequence 3. Alternatively: Reaction R01324 (acnA), as in step 2 of reaction sequence 3.
(3) Isocitrate <=> 2-Oxoglutarate. Reaction R01899 (G7067_04465), as in step 3 of reaction sequence 3. Then: Reaction R00268 (G7067_04465), as in step 3 of reaction sequence 3. Alternatively: Reaction R00267 (G7067_04465), as in step 3 of reaction sequence 3.
(4) 2-Oxoglutarate + Enzyme N6-(lipoyl)lysine => [Dihydrolipoyllysine-residue succinyltransferase] S-succinyldihydrolipoyllysine. 2-Oxoglutarate + Thiamin diphosphate <=> 3-Carboxy-1-hydroxypropyl-ThPP + CO2 (R00621, EC 1.2.4.2). Catalysed by multifunctional 2-oxoglutarate metabolism enzyme: G7067_06500. Then: 3-Carboxy-1-hydroxypropyl-ThPP + Enzyme N6-(lipoyl)lysine <=> [Dihydrolipoyllysine-residue succinyltransferase] S-succinyldihydrolipoyllysine + Thiamin diphosphate (R03316, EC 1.2.4.2). Catalysed by multifunctional 2-oxoglutarate metabolism enzyme: G7067_06500. Alternatively: 2-Oxoglutarate + Enzyme N6-(lipoyl)lysine <=> [Dihydrolipoyllysine-residue succinyltransferase] S-succinyldihydrolipoyllysine + CO2 (R01700, EC 1.2.4.2). Catalysed by multifunctional 2-oxoglutarate metabolism enzyme: G7067_06500.
(5) [Dihydrolipoyllysine-residue succinyltransferase] S-succinyldihydrolipoyllysine => Succinyl-CoA + Enzyme N6-(dihydrolipoyl)lysine. Succinyl-CoA + Enzyme N6-(dihydrolipoyl)lysine <=> CoA + [Dihydrolipoyllysine-residue succinyltransferase] S-succinyldihydrolipoyllysine (R02570, EC 2.3.1.61). Catalysed by multifunctional 2-oxoglutarate metabolism enzyme: G7067_06500.
(6) Enzyme N6-(dihydrolipoyl)lysine <=> Enzyme N6-(lipoyl)lysine. Enzyme N6-(dihydrolipoyl)lysine + NAD+ <=> Enzyme N6-(lipoyl)lysine + NADH + H+ (R07618, EC 1.8.1.4). Catalysed by dihydrolipoyl dehydrogenase: lpdA.
(7) Succinyl-CoA <=> Succinate. ATP + Succinate + CoA <=> ADP + Orthophosphate + Succinyl-CoA (R00405, EC 6.2.1.5). Catalysed by succinyl-CoA synthetase alpha subunit: sucD (G7067_06390); succinyl-CoA synthetase beta subunit: sucC (G7067_06385).
(8) Succinate <=> Fumarate. Quinone + Succinate <=> Hydroquinone + Fumarate (R02164, EC 1.3.5.1). Catalysed by succinate dehydrogenase flavoprotein subunit: G7067_04005; succinate dehydrogenase iron-sulfur subunit: G7067_04010; succinate dehydrogenase cytochrome b subunit: sdhC (G7067_03995); succinate dehydrogenase membrane anchor subunit: G7067_04000.
(9) Fumarate <=> (S)-Malate. (S)-Malate <=> Fumarate + H2O (R01082, EC 4.2.1.2). Catalysed by fumarate hydratase, class II: G7067_13480.
(10) (S)-Malate <=> Oxaloacetate. Reaction R00342 or R00361. No gene is listed for this step.

[Reaction sequence 17 (genes listed for only part of it)]
(1) CO2 + D-Ribulose 1,5-bisphosphate <=> 3-Phospho-D-glycerate. Reaction R00024. No gene is listed for this step.
(2) 3-Phospho-D-glycerate <=> 3-Phospho-D-glyceroyl phosphate. ATP + 3-Phospho-D-glycerate <=> ADP + 3-Phospho-D-glyceroyl phosphate (R01512, EC 2.7.2.3). Catalysed by phosphoglycerate kinase: G7067_08930.
(3) 3-Phospho-D-glyceroyl phosphate <=> D-Glyceraldehyde 3-phosphate. D-Glyceraldehyde 3-phosphate + Orthophosphate + NAD+ <=> 3-Phospho-D-glyceroyl phosphate + NADH + H+ (R01061, EC 1.2.1.12). Catalysed by glyceraldehyde 3-phosphate dehydrogenase (phosphorylating): G7067_09475, gap (G7067_11990).
(4) D-Glyceraldehyde 3-phosphate <=> Glycerone phosphate (R01015, EC 5.3.1.1). Catalysed by triosephosphate isomerase (TIM): G7067_08925.
(5) D-Glyceraldehyde 3-phosphate + Glycerone phosphate <=> D-Fructose 1,6-bisphosphate. D-Fructose 1,6-bisphosphate <=> Glycerone phosphate + D-Glyceraldehyde 3-phosphate (R01068, EC 4.1.2.13). Catalysed by fructose-bisphosphate aldolase, class II: fbaA (G7067_13415).
(6) D-Fructose 1,6-bisphosphate <=> D-Fructose 6-phosphate. D-Fructose 1,6-bisphosphate + H2O <=> D-Fructose 6-phosphate + Orthophosphate (R00762, EC 3.1.3.11). Catalysed by fructose-1,6-bisphosphatase II: glpX (G7067_13410).
(7) D-Fructose 6-phosphate + D-Glyceraldehyde 3-phosphate <=> D-Erythrose 4-phosphate + D-Xylulose 5-phosphate (R01067, EC 2.2.1.1). Catalysed by transketolase: G7067_08895.
(8) D-Erythrose 4-phosphate + Glycerone phosphate <=> Sedoheptulose 1,7-bisphosphate. Sedoheptulose 1,7-bisphosphate <=> Glycerone phosphate + D-Erythrose 4-phosphate (R01829, EC 4.1.2.13). Catalysed by fructose-bisphosphate aldolase, class II: fbaA.
(9) From the product of step 7: D-Erythrose 4-phosphate + D-Fructose 6-phosphate <=> Sedoheptulose 7-phosphate + D-Glyceraldehyde 3-phosphate. Reaction R08575. No gene is listed for this step.
(10) From the product of step 8: Sedoheptulose 1,7-bisphosphate <=> Sedoheptulose 7-phosphate. Reaction R01845. No gene is listed for this step.
(11) Sedoheptulose 7-phosphate + D-Glyceraldehyde 3-phosphate <=> D-Ribose 5-phosphate + D-Xylulose 5-phosphate (R01641, EC 2.2.1.1). Catalysed by transketolase: G7067_08895.
(12) D-Ribose 5-phosphate <=> D-Ribulose 5-phosphate (R01056, EC 5.3.1.6). Catalysed by ribose 5-phosphate isomerase B: G7067_10520.
(13) From the product of step 11: D-Xylulose 5-phosphate <=> D-Ribulose 5-phosphate. D-Ribulose 5-phosphate <=> D-Xylulose 5-phosphate (R01529, EC 5.1.3.1). Catalysed by ribulose-phosphate 3-epimerase: rpe (G7067_08240).
(14) D-Ribulose 5-phosphate <=> D-Ribulose 1,5-bisphosphate. Reaction R01523. No gene is listed for this step.

[Reaction sequence 18 (genes listed for only part of it)]
(1) 5-Phospho-alpha-D-ribose 1-diphosphate + L-Glutamine <=> 5-Phosphoribosylamine. 5-Phosphoribosylamine + Diphosphate + L-Glutamate <=> L-Glutamine + 5-Phospho-alpha-D-ribose 1-diphosphate + H2O (R01072, EC 2.4.2.14). Catalysed by amidophosphoribosyltransferase: purF (G7067_00575).
(2) 5-Phosphoribosylamine <=> 5'-Phosphoribosylglycinamide. ATP + 5-Phosphoribosylamine + Glycine <=> ADP + Orthophosphate + 5'-Phosphoribosylglycinamide (R04144, EC 6.3.4.13). Catalysed by phosphoribosylamine---glycine ligase: purD (G7067_00605).
(3) 5'-Phosphoribosylglycinamide <=> 5'-Phosphoribosyl-N-formylglycinamide. 10-Formyltetrahydrofolate + 5'-Phosphoribosylglycinamide <=> Tetrahydrofolate + 5'-Phosphoribosyl-N-formylglycinamide (R04325, EC 2.1.2.2). Catalysed by phosphoribosylglycinamide formyltransferase 1: G7067_06450.
(4) 5'-Phosphoribosyl-N-formylglycinamide <=> 2-(Formamido)-N1-(5'-phosphoribosyl)acetamidine. ATP + 5'-Phosphoribosyl-N-formylglycinamide + L-Glutamine + H2O <=> ADP + Orthophosphate + 2-(Formamido)-N1-(5'-phosphoribosyl)acetamidine + L-Glutamate (R04463, EC 6.3.5.3). Catalysed by phosphoribosylformylglycinamidine synthase subunit PurS: purS (G7067_00620); phosphoribosylformylglycinamidine synthase subunit PurQ / glutaminase: purQ (G7067_00625).
(5) 2-(Formamido)-N1-(5'-phosphoribosyl)acetamidine <=> Aminoimidazole ribotide. ATP + 2-(Formamido)-N1-(5'-phosphoribosyl)acetamidine <=> ADP + Orthophosphate + Aminoimidazole ribotide (R04208, EC 6.3.3.1). Catalysed by phosphoribosylformylglycinamidine cyclo-ligase: G7067_00570.
(6) Aminoimidazole ribotide <=> 5-Carboxyamino-1-(5-phospho-D-ribosyl)imidazole. ATP + Aminoimidazole ribotide + HCO3- <=> ADP + Orthophosphate + 5-Carboxyamino-1-(5-phospho-D-ribosyl)imidazole (R07404, EC 6.3.4.18). Catalysed by 5-(carboxyamino)imidazole ribonucleotide synthase: G7067_04530.
(7) 5-Carboxyamino-1-(5-phospho-D-ribosyl)imidazole <=> 1-(5-Phospho-D-ribosyl)-5-amino-4-imidazolecarboxylate (R07405, EC 5.4.99.18). Catalysed by 5-(carboxyamino)imidazole ribonucleotide mutase: purE (G7067_04535).
(8) 1-(5-Phospho-D-ribosyl)-5-amino-4-imidazolecarboxylate <=> 1-(5'-Phosphoribosyl)-5-amino-4-(N-succinocarboxamide)-imidazole. ATP + 1-(5-Phospho-D-ribosyl)-5-amino-4-imidazolecarboxylate + L-Aspartate <=> ADP + Orthophosphate + 1-(5'-Phosphoribosyl)-5-amino-4-(N-succinocarboxamide)-imidazole (R04591, EC 6.3.2.6). Catalysed by phosphoribosylaminoimidazole-succinocarboxamide synthase: G7067_00615.
(9) 1-(5'-Phosphoribosyl)-5-amino-4-(N-succinocarboxamide)-imidazole <=> 1-(5'-Phosphoribosyl)-5-amino-4-imidazolecarboxamide. 1-(5'-Phosphoribosyl)-5-amino-4-(N-succinocarboxamide)-imidazole <=> Fumarate + 1-(5'-Phosphoribosyl)-5-amino-4-imidazolecarboxamide (R04559, EC 4.3.2.2). Catalysed by adenylosuccinate lyase: purB (G7067_02975).
(10) 1-(5'-Phosphoribosyl)-5-amino-4-imidazolecarboxamide <=> 1-(5'-Phosphoribosyl)-5-formamido-4-imidazolecarboxamide. Reaction R04560 or R06975. No gene is listed for this step.
(11) 1-(5'-Phosphoribosyl)-5-formamido-4-imidazolecarboxamide <=> IMP. Reaction R01127. No gene is listed for this step.

[Reaction sequence 19 (genes listed for only part of it)]
(1) L-Glutamate <=> L-Glutamyl-tRNA(Glu). tRNA(Glu) + L-Glutamate + ATP <=> L-Glutamyl-tRNA(Glu) + Diphosphate + AMP (R05578, EC 6.1.1.17). Catalysed by glutamyl-tRNA synthetase: G7067_08460.
(2) L-Glutamyl-tRNA(Glu) <=> (S)-4-Amino-5-oxopentanoate. L-Glutamyl-tRNA(Glu) + NADPH + H+ <=> (S)-4-Amino-5-oxopentanoate + tRNA(Glu) + NADP+ (R04109, EC 1.2.1.70). Catalysed by glutamyl-tRNA reductase: G7067_02870.
(3) (S)-4-Amino-5-oxopentanoate <=> 5-Aminolevulinate. 5-Aminolevulinate <=> (S)-4-Amino-5-oxopentanoate (R02272, EC 5.4.3.8). Catalysed by glutamate-1-semialdehyde 2,1-aminomutase: G7067_02910.
(4) 5-Aminolevulinate <=> Porphobilinogen. 2 5-Aminolevulinate <=> Porphobilinogen + 2 H2O (R00036, EC 4.2.1.24). Catalysed by porphobilinogen synthase: hemB (G7067_02905).
(5) Porphobilinogen <=> Hydroxymethylbilane. 4 Porphobilinogen + H2O <=> Hydroxymethylbilane + 4 Ammonia (R00084, EC 2.5.1.61). Catalysed by hydroxymethylbilane synthase: hemC (G7067_02895).
(6) Hydroxymethylbilane <=> Uroporphyrinogen III. Hydroxymethylbilane <=> Uroporphyrinogen III + H2O (R03165, EC 4.2.1.75). Catalysed by uroporphyrinogen-III synthase: G7067_02900, G7067_03495.
(7) Uroporphyrinogen III <=> Coproporphyrinogen III. Uroporphyrinogen III <=> Coproporphyrinogen III + 4 CO2 (R03197, EC 4.1.1.37). Catalysed by uroporphyrinogen decarboxylase: hemE (G7067_02875).
(8) Coproporphyrinogen III <=> Protoporphyrinogen IX. Reaction R03220 or R06895. No gene is listed for this step.
(9) Protoporphyrinogen IX <=> Protoporphyrin. Protoporphyrinogen IX + 3 Oxygen <=> Protoporphyrin + 3 Hydrogen peroxide (R03222, EC 1.3.3.4). Catalysed by protoporphyrinogen/coproporphyrinogen III oxidase: G7067_02880.
(10) Protoporphyrin <=> Heme. Protoporphyrin + Fe2+ <=> Heme + 2 H+ (R00310, EC 4.98.1.1). Catalysed by protoporphyrin/coproporphyrin ferrochelatase: G7067_02890.

[Reaction sequence 20 (genes listed for only part of it)]
(1) L-Aspartate <=> 4-Phospho-L-aspartate. Reaction R00480. No gene is listed for this step.
(2) 4-Phospho-L-aspartate <=> L-Aspartate 4-semialdehyde. L-Aspartate 4-semialdehyde + Orthophosphate + NADP+ <=> 4-Phospho-L-aspartate + NADPH + H+ (R02291, EC 1.2.1.11). Catalysed by aspartate-semialdehyde dehydrogenase: G7067_00730.
(3) L-Aspartate 4-semialdehyde <=> (2S,4S)-4-Hydroxy-2,3,4,5-tetrahydrodipicolinate. L-Aspartate 4-semialdehyde + Pyruvate <=> (2S,4S)-4-Hydroxy-2,3,4,5-tetrahydrodipicolinate + H2O (R10147, EC 4.3.3.7). Catalysed by 4-hydroxy-tetrahydrodipicolinate synthase: G7067_11730.
(4) (2S,4S)-4-Hydroxy-2,3,4,5-tetrahydrodipicolinate <=> 2,3,4,5-Tetrahydrodipicolinate. 2,3,4,5-Tetrahydrodipicolinate + NAD+ + H2O <=> (2S,4S)-4-Hydroxy-2,3,4,5-tetrahydrodipicolinate + NADH + H+ (R04198, EC 1.17.1.8). Catalysed by 4-hydroxy-tetrahydrodipicolinate reductase: G7067_11855. Alternatively: 2,3,4,5-Tetrahydrodipicolinate + NADP+ + H2O <=> (2S,4S)-4-Hydroxy-2,3,4,5-tetrahydrodipicolinate + NADPH + H+ (R04199, EC 1.17.1.8). Catalysed by 4-hydroxy-tetrahydrodipicolinate reductase: G7067_11855.
(5) 2,3,4,5-Tetrahydrodipicolinate <=> N-Succinyl-2-L-amino-6-oxoheptanedioate. Succinyl-CoA + 2,3,4,5-Tetrahydrodipicolinate + H2O <=> CoA + N-Succinyl-2-L-amino-6-oxoheptanedioate (R04365, EC 2.3.1.117). Catalysed by 2,3,4,5-tetrahydropyridine-2,6-dicarboxylate N-succinyltransferase: dapD (G7067_11350).
(6) N-Succinyl-2-L-amino-6-oxoheptanedioate <=> N-Succinyl-LL-2,6-diaminoheptanedioate. Reaction R04475. No gene is listed for this step.
(7) N-Succinyl-LL-2,6-diaminoheptanedioate <=> LL-2,6-Diaminoheptanedioate. N-Succinyl-LL-2,6-diaminoheptanedioate + H2O <=> Succinate + LL-2,6-Diaminoheptanedioate (R02734, EC 3.5.1.18). Catalysed by succinyl-diaminopimelate desuccinylase: G7067_11345.
(8) LL-2,6-Diaminoheptanedioate <=> meso-2,6-Diaminoheptanedioate (R02735, EC 5.1.1.7). Catalysed by diaminopimelate epimerase: G7067_11620.
(9) meso-2,6-Diaminoheptanedioate <=> L-Lysine. meso-2,6-Diaminoheptanedioate <=> L-Lysine + CO2 (R00451, EC 4.1.1.20). Catalysed by diaminopimelate decarboxylase: lysA (G7067_01315), lysA (G7067_12740).

[Reaction sequence 21 (genes listed for only part of it)]
(1) L-Glutamyl-tRNA(Glu) <=> (S)-4-Amino-5-oxopentanoate. Reaction R04109 (G7067_02870), as in step 2 of reaction sequence 19.
(2) (S)-4-Amino-5-oxopentanoate <=> 5-Aminolevulinate. Reaction R02272 (G7067_02910), as in step 3 of reaction sequence 19.
(3) 5-Aminolevulinate <=> Porphobilinogen. Reaction R00036 (hemB), as in step 4 of reaction sequence 19.
(4) Porphobilinogen <=> Hydroxymethylbilane. Reaction R00084 (hemC), as in step 5 of reaction sequence 19.
(5) Hydroxymethylbilane <=> Uroporphyrinogen III. Reaction R03165 (G7067_02900, G7067_03495), as in step 6 of reaction sequence 19.
(6) Uroporphyrinogen III <=> Coproporphyrinogen III. Reaction R03197 (hemE), as in step 7 of reaction sequence 19.
(7) Coproporphyrinogen III <=> Coproporphyrin III. Coproporphyrinogen III + 3 Oxygen <=> Coproporphyrin III + 3 Hydrogen peroxide (R04178, EC 1.3.3.15). Catalysed by protoporphyrinogen/coproporphyrinogen III oxidase: G7067_02880.
(8) Coproporphyrin III <=> Fe-coproporphyrin III. Fe-coproporphyrin III + 2 H+ <=> Coproporphyrin III + Fe2+ (R11329, EC 4.99.1.9). Catalysed by protoporphyrin/coproporphyrin ferrochelatase: G7067_02890.
(9) Fe-coproporphyrin III <=> Heme. Reaction R11522. No gene is listed for this step.

Name of this pathway: Metabolic pathways - Leucobacter insecticola
KEGG pathway lins01100
Class: Pathway map
